Pentose and glucuronate interconversions in Escherichia coli BCE030 MS 09
Subsystem of AGORA2 Escherichia coli BCE030 MS 09, a genome-scale metabolic model of Escherichia coli BCE030 MS 09, version 2.01. It holds 32 reactions and 51 genes.

1. 2-dehydro-3-deoxy-D-pentonate aldolase
   2-Dehydro-3-deoxy-L-pentonate ⇌ glycolaldehyde + Pyruvate  (cytosol)
   Genes: WP_001198722.1

2. 2-Dehydro-3-deoxy-D-fuconate glycolaldehyde
   2-Dehydro-3-deoxy-D-fuconate ⇌ (R)-lactaldehyde + Pyruvate  (cytosol)
   Genes: WP_001198722.1

3. lacaldehyde reductase (R-propane-1,2-diol forming), EC 1.1.1.77
   H+ + (R)-lactaldehyde + NADH ⇌ (R)-propane-1,2-diol + NAD+  (cytosol)
   Genes: WP_000013588.1 or ECBCE030MS09_RS10140
   MetaNetX MNXR30684

4. arabinose-5-phosphate isomerase, EC 5.3.1.13
   D-ribulose 5-phosphate(2-) ⇌ D-Arabinose 5-phosphate  (cytosol)
   Genes: (ECBCE030MS09_RS09215 or ECBCE030MS09_RS07980) or ECBCE030MS09_RS09910
   MetaNetX MNXR300

5. ATP:D-arabinose 5-phosphotransferase
   D-Arabinose + ATP ⇌ ADP + D-Arabinose 5-phosphate + H+  (cytosol)
   Genes: ECBCE030MS09_RS05320 or WP_000127091.1
   MetaNetX MNXR8073

6. D-arabitol dehydrogenase, EC 1.1.1.11
   D-Arabitol + NAD+ ⇌ H+ + NADH + D-xylulose  (cytosol)
   Genes: (WP_001005232.1 or ECBCE030MS09_RS13650) or (ECBCE030MS09_RS13650 or WP_001005232.1)
   MetaNetX MNXR81453

7. xylose isomerase, EC 5.3.1.5
   aldehydo-D-xylose ⇌ D-xylulose  (cytosol)
   Genes: (WP_001417000.1 or ECBCE030MS09_RS06045 or WP_001397176.1) or (WP_000789986.1 or ECBCE030MS09_RS03795)
   MetaNetX MNXR93714

8. altronate hydrolase, EC 4.2.1.7
   D-Altronate → 2-Dehydro-3-deoxy-D-gluconate + H2O  (cytosol)
   Genes: ECBCE030MS09_RS08500
   MetaNetX MNXR686

9. 2-dehydro-3-deoxygluconokinase, EC 2.7.1.178, 2.7.1.45
   2-Dehydro-3-deoxy-D-gluconate + ATP → 2-Dehydro-3-deoxy-D-gluconate 6-phosphate + ADP + H+  (cytosol)
   Genes: ECBCE030MS09_RS06250

10. 2-deoxy-D-gluconate 3-dehydrogenase
   2-Dehydro-3-deoxy-D-gluconate + NAD+ ⇌ 2,5-Diketo-3-deoxy-D-gluconate + H+ + NADH  (cytosol)
   Genes: ECBCE030MS09_RS09915 or WP_000603502.1

11. L-arabinose isomerase, EC 5.3.1.4
   L-arabinose ⇌ L-Ribulose  (cytosol)
   Genes: (ECBCE030MS09_RS23560 or WP_000151734.1) or (ECBCE030MS09_RS13915 or ECBCE030MS09_RS13835 or ECBCE030MS09_RS16205 or WP_001170664.1)
   MetaNetX MNXR5440

12. ATP:D-glucuronate 1-phosphotransferase
   ATP + D-glucuronate ⇌ 1-Phospho-alpha-D-glucuronate + ADP  (cytosol)
   Genes: ECBCE030MS09_RS13630

13. 2-deoxy-D-gluconate 3-dehydrogenase
   2-Deoxy-D-gluconate + NAD+ ⇌ 3-Dehydro-2-deoxy-D-gluconate + H+ + NADH  (cytosol)
   Genes: ECBCE030MS09_RS09915

14. D ribose aldose ketose isomerase
   D-ribose ⇌ D-ribulose  (cytosol)
   Genes: ECBCE030MS09_RS17500
   MetaNetX MNXR71594

15. ribitol dehydrogenase, EC 1.1.1.56
   NAD+ + D-ribitol ⇌ H+ + NADH + D-ribulose  (cytosol)
   Genes: ECBCE030MS09_RS13635 or ECBCE030MS09_RS13635
   MetaNetX MNXR84101

16. L-Galactono-1,4-lactone:oxygen 3-oxidoreductase
   L-Galactono-1,4-lactone + O2 ⇌ L-ascorbate + Hydrogen peroxide + H+  (cytosol)
   Genes: WP_000853970.1

17. D-Gluconate:NAD+ 5-oxidoreductase
   D-gluconate + NAD+ ⇌ 5-Dehydro-D-gluconate + H+ + NADH  (cytosol)
   Genes: WP_001395231.1

18. ATP:D-galacturonate 1-phosphotransferase
   ATP + D-Galacturonate ⇌ ADP + D-Galacturonate 1-phosphate  (cytosol)
   Genes: WP_001295424.1

19. glucuronate isomerase (D-glucuronate), EC 5.3.1.12
   D-glucuronate ⇌ D-Fructuronate  (cytosol)
   Genes: WP_000187442.1 or ECBCE030MS09_RS08495
   MetaNetX MNXR2849

20. Mannonate oxidoreductase, EC 1.1.1.57
   D-Mannonate + NAD+ ⇌ D-Fructuronate + H+ + NADH  (cytosol)
   Genes: (ECBCE030MS09_RS16495 or ECBCE030MS09_RS00165 or WP_000527809.1) or WP_000208224.1
   MetaNetX MNXR3421

21. glucuronate isomerase (D-galacturonate), EC 5.3.1.12
   D-Galacturonate ⇌ D-Tagaturonate  (cytosol)
   Genes: ECBCE030MS09_RS08495 or WP_000187442.1
   MetaNetX MNXR84894

22. tagaturonate reductase, EC 1.1.1.58
   D-Altronate + NAD+ ⇌ H+ + NADH + D-Tagaturonate  (cytosol)
   Genes: WP_000854633.1 or ECBCE030MS09_RS16600
   MetaNetX MNXR4977

23. 3-keto-L-gulonate 6-phosphate decarboxylase, EC 4.1.1.85
   3-keto-L-gulonate-6-phosphate + H+ → CO2 + L-Xylulose 5-phosphate  (cytosol)
   Genes: ECBCE030MS09_RS02945
   MetaNetX MNXR3177

24. L-ribulose-5-phosphate 3-epimerase, EC 5.1.3.22, 5.-.-.-
   L-Ribulose 5-phosphate ⇌ L-Xylulose 5-phosphate  (cytosol)
   Genes: 1116116.3.3699_38.peg
   MetaNetX MNXR5347

25. D-mannonate hydrolyase, EC 4.2.1.8
   D-Mannonate → 2-Dehydro-3-deoxy-D-gluconate + H2O  (cytosol)
   Genes: ECBCE030MS09_RS00160 or WP_000438591.1
   MetaNetX MNXR3617

26. ATP:D-ribulose-5-phosphate 1-phosphotransferase, EC 2.7.1.19
   ATP + D-ribulose 5-phosphate(2-) ⇌ ADP + H+ + D-Ribulose 1,5-bisphosphate  (cytosol)
   Genes: WP_001274680.1 or ECBCE030MS09_RS01790
   MetaNetX MNXR8268

27. L-ribulose-phosphate 4-epimerase, EC 5.1.3.4
   L-Ribulose 5-phosphate ⇌ D-xylulose 5-phosphate(2-)  (cytosol)
   Genes: WP_000888666.1 or ECBCE030MS09_RS23565
   MetaNetX MNXR4588

28. Rhamnulokinase, EC 2.7.1.5
   ATP + L-xylulose ⇌ ADP + H+ + L-Xylulose 1-phosphate  (cytosol)
   Genes: ECBCE030MS09_RS04335
   MetaNetX MNXR73818

29. UDP-glucose 4,6-hydro-lyase (UDP-4-dehydro-6-deoxy-D-glucose-forming)
   UDPglucose ⇌ H2O + UDP-4-dehydro-6-deoxy-D-glucose  (cytosol)
   Genes: ECBCE030MS09_RS00160 or WP_000438591.1

30. UDPglucoseNAD+ oxidoreductase, EC 1.1.1.22
   H2O + 2 NAD+ + UDPglucose ⇌ 3 H+ + 2 NADH + UDP-D-glucuronate  (cytosol)
   Genes: WP_000704860.1 or ECBCE030MS09_RS13930
   MetaNetX MNXR70030

31. 3-Dehydro-L-gulonate:NAD+ 2-oxidoreductase, EC 1.1.1.130
   3-dehydro-L-gulonate + NADP+ ⇌ (4R,5S)-4,5,6-trihydroxy-2,3-dioxohexanoate + H+ + NADPH  (cytosol)
   Genes: ECBCE030MS09_RS06000 or ECBCE030MS09_RS06000
   MetaNetX MNXR5409

32. 2,3 dioxo-L-gulonate reductase, EC 1.1.1.-
   (4R,5S)-4,5,6-trihydroxy-2,3-dioxohexanoate + H+ + NADH → 3-dehydro-L-gulonate + NAD+  (cytosol)
   Genes: ECBCE030MS09_RS06000 or ECBCE030MS09_RS06000
   MetaNetX MNXR1722